One subsystem of SRR9220281.asm1 (Gibbons-Lab/2021_microbiome_course_data), a genome-scale metabolic model of an organism or community that the file does not name: 5 reactions and 5 genes.
The model file names no subsystems; reactions are grouped by the subsystem or pathway that their identifiers have in BiGG, VMH, KEGG or MetaCyc, so a group may be only a fragment of its pathway.

1. CO2FO
   Carbon monoxide + Oxidized ferredoxin + H2O -> CO2 + Reduced ferredoxin + 2 H+  (cytosol)
   Genes: k141_7_23

2. FORMATE-DEHYDROGENASE-NADP+-RXN
   Formate + NADP+ -> CO2 + NADPH  (cytosol)
   Genes: k141_10_17

3. FNRR3
   Oxidized ferredoxin + Hydrogen -> Reduced ferredoxin + 2 H+  (cytosol)
   Genes: k141_15_74 or k141_2_41

4. NADH dehydrogenase (ubiquinone-8 & 3.5 protons), EC 1.6.5.3
   4.5 H+ [cytosol] + NADH [cytosol] + Ubiquinone-8 [cytosol] -> 3.5 H+ [extracellular space] + NAD+ [cytosol] + Ubiquinol-8 [cytosol]
   Genes: k141_2_41

5. Succinyl-coA reductase (NADPH), EC 1.2.1.76
   H+ + NADPH + Succinyl-CoA <-> CoA + NADP+ + Succinic semialdehyde  (cytosol)
   Genes: k141_2_40

Subsystem: Oxidoreduction of electron transfer metabolites